One subsystem of EMBL GEMs Lactobacillus buchneri CD034, a genome-scale metabolic model of Lactobacillus buchneri CD034: 8 reactions and 6 genes.
The model file names no subsystems; reactions are grouped by the subsystem or pathway that their identifiers have in BiGG, VMH, KEGG or MetaCyc, so a group may be only a fragment of its pathway.

- ATP + Deoxycytidine → ADP + DCMP + H+ in the cytosol. Deoxycytidine kinase (EC 2.7.1.145, 2.7.1.213, 2.7.1.74), encoded by KE627_RS02815 [WP_013728515_1].
- GTP + Nicotinamide adenine dinucleotide → GDP + H+ + Nicotinamide adenine dinucleotide phosphate in the cytosol. NAD kinase  GTP (EC 2.7.1.23), encoded by KE627_RS09380 [WP_013727500_1].
- DATP + Nicotinamide adenine dinucleotide → DADP + H+ + Nicotinamide adenine dinucleotide phosphate in the cytosol. NAD kinase  dATP (EC 2.7.1.23), encoded by KE627_RS09380 [WP_013727500_1].
- DGTP + Nicotinamide adenine dinucleotide → DGDP + H+ + Nicotinamide adenine dinucleotide phosphate in the cytosol. NAD kinase  dGTP (EC 2.7.1.23), encoded by KE627_RS09380 [WP_013727500_1].
- DCTP + Nicotinamide adenine dinucleotide → DCDP + H+ + Nicotinamide adenine dinucleotide phosphate in the cytosol. NAD kinase  dCTP (EC 2.7.1.23), encoded by KE627_RS09380 [WP_013727500_1].
- DTTP + Nicotinamide adenine dinucleotide → DTDP + H+ + Nicotinamide adenine dinucleotide phosphate in the cytosol. NAD kinase  dTTP (EC 2.7.1.23), encoded by KE627_RS09380 [WP_013727500_1].
- ATP + N2-Formyl-N1-(5-phospho-D-ribosyl)glycinamide + L-Glutamine + H2O → ADP + 2-(Formamido)-N1-(5-phospho-D-ribosyl)acetamidine + L-Glutamate + 2 H+ + Phosphate in the cytosol. Phosphoribosylformylglycinamidine synthase (EC 6.3.5.3), encoded by WP_014939383.1 and WP_014939384.1 and WP_014939385.1.
- ATP + 2-(Formamido)-N1-(5-phospho-D-ribosyl)acetamidine → ADP + 5-amino-1-(5-phospho-D-ribosyl)imidazole + H+ + Phosphate in the cytosol. Phosphoribosylaminoimidazole synthetase (EC 6.3.3.1), encoded by WP_014939386.1.

Subsystem: Nucleotides and nucleic acids